One subsystem of Path2Models BMID000000141119, a genome-scale metabolic model of Geobacillus sp. (strain Y412MC52): 16 reactions and 22 genes.
The model assigns no subsystems; reactions are grouped by the KEGG pathway of their KEGG reaction, so a group may be only a fragment of its pathway. Arrows are two-way because the pipeline did not curate directions.

1. UDP-N-acetylmuramoyl-L-alanyl-D-glutamyl-meso-2,6-diaminoheptanedioate:D-alanyl-D-alanine ligase(ADP-forming), EC 6.3.2.10, 6.3.2.15
   H(+) + UDP-N-acetylmuramoyl-L-alanyl-D-glutamyl-6-carboxy-L-lysyl-D-alanyl-D-alanine + ADP + phosphate ⇌ UDP-N-acetylmuramoyl-L-alanyl-D-gamma-glutamyl-meso-2,6-diaminoheptanedioate(4-) + ATP + D-alanyl-D-alanine  (intracellular)
   Genes: GYMC52_0207 or MetaCyc_GH52_242_MONOMER
   KEGG R04617

2. D-alanine:D-alanine ligase (ADP-forming), EC 6.3.2.4
   H(+) + D-alanyl-D-alanine + ADP + phosphate ⇌ 2 D-alanine zwitterion + ATP  (intracellular)
   Genes: GYMC52_0206 or MetaCyc_GH52_241_MONOMER
   KEGG R01150

3. UDP-N-acetylmuramoyl-L-alanyl-D-glutamyl-L-lysine:alanyl-D-alanine ligase (ADP-forming), EC 6.3.2.10
   H(+) + ADP + UDP-N-acetyl-alpha-D-muramoyl-L-alanyl-gamma-D-glutamyl-L-lysyl-D-alanyl-D-alanine + phosphate ⇌ ATP + D-alanyl-D-alanine + UDP-N-acetylmuramoyl-L-alanyl-D-gamma-glutamyl-L-lysine(3-)  (intracellular)
   Genes: GYMC52_0207
   KEGG R04573

4. UDP-N-acetylmuramoyl-L-alanyl-D-glutamate:L-lysine gamma-ligase (ADP-forming), EC 6.3.2.7
   H(+) + ADP + UDP-N-acetylmuramoyl-L-alanyl-D-gamma-glutamyl-L-lysine(3-) + phosphate ⇌ ATP + L-lysinium(1+) + UDP-N-acetylmuramoyl-L-alanyl-D-glutamate(4-)  (intracellular)
   Genes: MetaCyc_GH52_1090_MONOMER
   KEGG R02786

5. UDP-N-acetylmuramoyl-L-alanyl-D-glutamate:(L)-meso-2,6-diaminoheptanedioate gamma-ligase (ADP-forming), EC 6.3.2.13
   H(+) + UDP-N-acetylmuramoyl-L-alanyl-D-gamma-glutamyl-meso-2,6-diaminoheptanedioate(4-) + ADP + phosphate ⇌ ATP + meso-2,6-diaminopimelic acid dizwitterion + UDP-N-acetylmuramoyl-L-alanyl-D-glutamate(4-)  (intracellular)
   Genes: GYMC52_1015 or MetaCyc_GH52_1090_MONOMER
   KEGG R02788

6. UDP-N-acetylmuramoyl-L-alanine:D-glutamate ligase(ADP-forming), EC 6.3.2.9
   H(+) + ADP + phosphate + UDP-N-acetylmuramoyl-L-alanyl-D-glutamate(4-) ⇌ UDP-N-acetylmuramoyl-L-alaninate(3-) + ATP + D-glutamate  (intracellular)
   Genes: GYMC52_1018 or MetaCyc_GH52_1093_MONOMER
   KEGG R02783

7. UDP-N-acetylmuramate:L-alanine ligase (ADP-forming), EC 6.3.2.8
   H(+) + UDP-N-acetylmuramoyl-L-alaninate(3-) + ADP + phosphate ⇌ ATP + L-alanine zwitterion + UDP-N-acetyl-alpha-D-muramate  (intracellular)
   Genes: GYMC52_2861 or MetaCyc_GH52_2955_MONOMER
   KEGG R03193

8. UDP-N-acetylmuramate:NADP+ oxidoreductase, EC 1.1.1.158
   H(+) + NADH(2-) + UDP-N-acetyl-3-O-(1-carboxylatovinyl)-alpha-D-glucosamine ⇌ UDP-N-acetyl-alpha-D-muramate + NAD(+)  (intracellular)
   Genes: GYMC52_0836
   KEGG R03191

9. UDP-N-acetylmuramate:NADP+ oxidoreductase, EC 1.1.1.158
   H(+) + UDP-N-acetyl-3-O-(1-carboxylatovinyl)-alpha-D-glucosamine + NADPH ⇌ NADP(+) + UDP-N-acetyl-alpha-D-muramate  (intracellular)
   Genes: GYMC52_0836 or MetaCyc_GH52_911_MONOMER
   KEGG R03192

10. undecaprenyl-diphosphate phosphohydrolase, EC 3.6.1.27
   H2O + Undecaprenyl diphosphate ⇌ H(+) + ditrans,octacis-undecaprenyl phosphate + phosphate  (intracellular)
   Genes: GYMC52_0195
   KEGG R05627

11. UDPMurAc(oyl-L-Ala-D-gamma-Glu-L-Lys-D-Ala-D-Ala):undecaprenyl-phosphate phospho-N-acetylmuramoyl-pentapeptide-transferase, EC 2.7.8.13
   undecaprenyldiphosphonato-N-acetylmuramoyl-L-alanyl-D-gamma-glutamyl-L-lysyl-D-alanyl-D-alanine + UMP(2-) ⇌ UDP-N-acetyl-alpha-D-muramoyl-L-alanyl-gamma-D-glutamyl-L-lysyl-D-alanyl-D-alanine + ditrans,octacis-undecaprenyl phosphate  (intracellular)
   Genes: GYMC52_1017
   KEGG R05629

12. UDP-N-acetylmuramoyl-L-alanyl-gamma-D-glutamyl-meso-2,6-diaminopimeloyl-D-alanyl-D-alanine:undecaprenyl-phosphate phospho-N-acetylmuramoyl-pentapeptide-transferase, EC 2.7.8.13
   UDP-N-acetylmuramoyl-L-alanyl-D-glutamyl-6-carboxy-L-lysyl-D-alanyl-D-alanine + ditrans,octacis-undecaprenyl phosphate ⇌ N-acetylmuramoyl-L-alanyl-D-glutamyl-meso-2,6-diaminopimelyl-D-alanyl-D-alanine-diphosphoundecaprenol + UMP(2-)  (intracellular)
   Genes: GYMC52_1017 or MetaCyc_GH52_1092_MONOMER
   KEGG R05630

13. UDP-N-acetyl-D-glucosamine:undecaprenyl-diphospho-N-acetylmuramoyl-L-alanyl-gamma-D-glutamyl-meso-2,6-diaminopimeloyl-D-alanyl-D-alanine 4-beta-N-acetylglucosaminlytransferase, EC 2.4.1.227
   H(+) + N-acetylmuramoyl-L-alanyl-D-glutamyl-meso-2,6-diaminopimelyl-D-alanyl-D-alanine-diphosphoundecaprenyl-N-acetylglucosamine + UDP ⇌ N-acetylmuramoyl-L-alanyl-D-glutamyl-meso-2,6-diaminopimelyl-D-alanyl-D-alanine-diphosphoundecaprenol + UDP-N-acetyl-alpha-D-glucosamine(2-)  (intracellular)
   Genes: GYMC52_0202 or MetaCyc_GH52_237_MONOMER
   KEGG R05032, R06174

14. Phosphoenolpyruvate:UDP-N-acetyl-D-glucosamine 1-carboxyvinyl-transferase, EC 2.5.1.7
   UDP-N-acetyl-alpha-D-glucosamine(2-) + phosphoenolpyruvate ⇌ UDP-N-acetyl-3-O-(1-carboxylatovinyl)-alpha-D-glucosamine + phosphate  (intracellular)
   Genes: GYMC52_3431 or GYMC52_3473 or MetaCyc_GH52_3546_MONOMER or MetaCyc_GH52_3588_MONOMER
   KEGG R00660

15. UDP-N-acetyl-D-glucosamine:N-acetyl-alpha-D-muramyl(oyl-L-Ala-gamma-D-Glu-L-Lys-D-Ala-D-Ala)-diphosphoundecaprenol 4-beta-N-acetylglucosaminlytransferase, EC 2.4.1.227
   H(+) + undecaprenyldiphosphonato-N-acetyl-(N-acetylglucosaminyl)muramoyl-L-alanyl-gamma-D-glutamyl-L-lysyl-D-alanyl-D-alanine + UDP ⇌ undecaprenyldiphosphonato-N-acetylmuramoyl-L-alanyl-D-gamma-glutamyl-L-lysyl-D-alanyl-D-alanine + UDP-N-acetyl-alpha-D-glucosamine(2-)  (intracellular)
   Genes: GYMC52_0202 or MetaCyc_GH52_237_MONOMER
   KEGG R05662, R06173

16. ATP:undecaprenol phosphotransferase, EC 2.7.1.66
   H(+) + ADP + ditrans,octacis-undecaprenyl phosphate ⇌ ATP + di-trans,poly-cis-undecaprenol  (intracellular)
   Genes: MetaCyc_GH52_230_MONOMER
   KEGG R05626

Subsystem: Peptidoglycan biosynthesis